One subsystem of Gut microbiome atlas model msp_0145, a genome-scale metabolic model of Parasutterella excrementihominis (metagenomic species pangenome msp_0145): 12 reactions.
The model file names no subsystems; reactions are grouped by the subsystem or pathway that their identifiers have in BiGG, VMH, KEGG or MetaCyc, so a group may be only a fragment of its pathway.

1. rxn00735, EC 1.1.1.85
   NADH + CO2 + 2-Oxobutyrate <-> NAD + D-erythro-3-Methylmalate  (cytosol)

2. rxn02751
   H2O + Citraconate <-> D-erythro-3-Methylmalate  (cytosol)

3. 3-Carboxy-3-hydroxy-4-methylpentanoate 3-methyl-2-oxobutanoate-lyase, EC 2.3.3.13, 4.1.3.12
   H2O + Acetyl-CoA + 3-Methyl-2-oxobutanoate -> CoA + H+ + 2-Isopropylmalate  (cytosol)

4. 2-Isopropylmalate hydro-lyase, EC 4.2.1.33
   2-Isopropylmalate <-> H2O + 2-Isopropylmaleate  (cytosol)

5. 3-Isopropylmalate hydro-lyase, EC 4.2.1.33
   3-Isopropylmalate <-> H2O + 2-Isopropylmaleate  (cytosol)

6. (R)-2-Methylmalate hydro-lyase, EC 4.2.1.35
   D-Citramalate <-> H2O + Citraconate  (cytosol)

7. 3-Isopropylmalate:NAD+ oxidoreductase, EC 1.1.1.85
   NAD + 3-Isopropylmalate <-> NADH + H+ + 2-isopropyl-3-oxosuccinate  (cytosol)

8. (R)-2,3-Dihydroxy-3-methylbutanoate:NADP+ oxidoreductase, EC 1.1.1.86
   NADPH + H+ + 2-Oxo-3-hydroxyisovalerate -> NADP + 2,3-Dihydroxy-isovalerate  (cytosol)

9. 2-aceto-2-hydroxybutanoate synthase, EC 4.1.3.18
   Pyruvate + H+ + 2-Oxobutyrate -> CO2 + 2-Aceto-2-hydroxybutanoate  (cytosol)

10. (S)-2-Aceto-2-hydroxybutanoate:NADP+ oxidoreductase (isomerizing), EC 1.1.1.86, 5.4.99.3
   2-Aceto-2-hydroxybutanoate <-> (R)-3-Hydroxy-3-methyl-2-oxopentanoate  (cytosol)

11. (R)-2,3-Dihydroxy-3-methylpentanoate:NADP+ oxidoreductase, EC 1.1.1.86
   NADPH + H+ + (R)-3-Hydroxy-3-methyl-2-oxopentanoate -> NADP + 2,3-Dihydroxy-3-methylvalerate  (cytosol)

12. (R)-2,3-Dihydroxy-3-methylpentanoate hydro-lyase, EC 4.2.1.9
   2,3-Dihydroxy-3-methylvalerate -> H2O + 3MOP  (cytosol)

Subsystem: Valine, leucine and isoleucine biosynthesis